A KEGG organism pathway
Organism: Streptococcus pyogenes MGAS9429 (serotype M12) (Prokaryotes > Bacteria > Bacilli > Streptococcus)
Derived from the reference map by orthology, which does not show that the pathway is active here.

## Reactions
5-Amino-6-(5'-phospho-D-ribitylamino)uracil => 5-Amino-6-(1-D-ribitylamino)uracil. 5-Amino-6-(5'-phospho-D-ribitylamino)uracil + H2O <=> 5-Amino-6-(1-D-ribitylamino)uracil + Orthophosphate (R07280, EC 3.1.3.104). Catalysed by 5-amino-6-(5-phospho-D-ribitylamino)uracil phosphatase: MGAS9429_Spy1480.
Riboflavin => FMN. ATP + Riboflavin <=> ADP + FMN (R00549, EC 2.7.1.26). Catalysed by riboflavin kinase / FMN adenylyltransferase: mreA (MGAS9429_Spy1064).
FMN => FAD. ATP + FMN <=> Diphosphate + FAD (R00161, EC 2.7.7.2). Catalysed by riboflavin kinase / FMN adenylyltransferase: mreA.
FMN => Riboflavin. FMN + H2O <=> Riboflavin + Orthophosphate (R00548, EC 3.1.3.2). Catalysed by acid phosphatase (class B): MGAS9429_Spy0954.
Dimethylallyl diphosphate => Dimethylallyl phosphate. Dimethylallyl diphosphate + H2O <=> Dimethylallyl phosphate + Orthophosphate (R12896, EC 3.6.1.-). Catalysed by ADP-ribose diphosphatase: MGAS9429_Spy0366.

The pathway described above: Riboflavin metabolism - Streptococcus pyogenes MGAS9429 (serotype M12)
KEGG pathway spk00740
Class: Metabolism > Metabolism of cofactors and vitamins
